Cardiolipin Biosynthesis CL(22:5(7Z,10Z,13Z,16Z,19Z)/20:2(11Z,14Z)/20:4(5Z,8Z,11Z,14Z)/18:1(9Z)) (SMP0713841)

Organism: Rattus norvegicus
Category: Metabolite Pathway / Metabolic

Description
Cardiolipin (CL) is an important component of the inner mitochondrial membrane where it constitutes about 20% of the total lipid composition. It is essential for the optimal function of numerous enzymes that are involved in mitochondrial energy metabolism (Wikipedia). Cardiolipin biosynthesis occurs mainly in the mitochondria, but there also exists an alternative synthesis route for CDP-diacylglycerol that takes place in the endoplasmic reticulum. This second route may supplement this pathway. All membrane-localized enzymes are coloured dark green in the image. First, dihydroxyacetone phosphate (or glycerone phosphate) from glycolysis is used by the cytosolic enzyme glycerol-3-phosphate dehydrogenase [NAD(+)] to synthesize sn-glycerol 3-phosphate. Second, the mitochondrial outer membrane enzyme glycerol-3-phosphate acyltransferase esterifies an acyl-group to the sn-1 position of sn-glycerol 3-phosphate to form 1-acyl-sn-glycerol 3-phosphate (lysophosphatidic acid or LPA). Third, the enzyme 1-acyl-sn-glycerol-3-phosphate acyltransferase converts LPA into phosphatidic acid (PA or 1,2-diacyl-sn-glycerol 3-phosphate) by esterifying an acyl-group to the sn-2 position of the glycerol backbone. PA is then transferred to the inner mitochondrial membrane to continue cardiolipin synthesis. Fourth, magnesium-dependent phosphatidate cytidylyltransferase catalyzes the conversion of PA into CDP-diacylglycerol. Fifth, CDP-diacylglycerol--glycerol-3-phosphate 3-phosphatidyltransferase synthesizes phosphatidylglycerophosphate (PGP). Sixth, phosphatidylglycerophosphatase and protein-tyrosine phosphatase dephosphorylates PGP to form phosphatidylglycerol (PG). Last, cardiolipin synthase catalyzes the synthesis of cardiolipin by transferring a phosphatidyl group from a second CDP-diacylglycerol to PG. It requires a divalent metal cation cofactor.

References
PMID 15057822, PMID 22673903, PMID 15489334, PMID 15632090